Cardiolipin Biosynthesis CL(i-14:0/a-13:0/a-13:0/a-21:0)[rac] (PW573422)

Organism: Bos taurus
Category: Metabolic
Propagated by homology from PW364043

Description:
Cardiolipin (CL) is an important component of the inner mitochondrial membrane where it constitutes about 20% of the total lipid composition. It is essential for the optimal function of numerous enzymes that are involved in mitochondrial energy metabolism (Wikipedia). Cardiolipin biosynthesis occurs mainly in the mitochondria, but there also exists an alternative synthesis route for CDP-diacylglycerol that takes place in the endoplasmic reticulum. This second route may supplement this pathway. All membrane-localized enzymes are coloured dark green in the image. First, dihydroxyacetone phosphate (or glycerone phosphate) from glycolysis is used by the cytosolic enzyme glycerol-3-phosphate dehydrogenase [NAD(+)] to synthesize sn-glycerol 3-phosphate. Second, the mitochondrial outer membrane enzyme glycerol-3-phosphate acyltransferase esterifies an acyl-group to the sn-1 position of sn-glycerol 3-phosphate to form 1-acyl-sn-glycerol 3-phosphate (lysophosphatidic acid or LPA). Third, the enzyme 1-acyl-sn-glycerol-3-phosphate acyltransferase converts LPA into phosphatidic acid (PA or 1,2-diacyl-sn-glycerol 3-phosphate) by esterifying an acyl-group to the sn-2 position of the glycerol backbone. PA is then transferred to the inner mitochondrial membrane to continue cardiolipin synthesis. Fourth, magnesium-dependent phosphatidate cytidylyltransferase catalyzes the conversion of PA into CDP-diacylglycerol. Fifth, CDP-diacylglycerol--glycerol-3-phosphate 3-phosphatidyltransferase synthesizes phosphatidylglycerophosphate (PGP). Sixth, phosphatidylglycerophosphatase and protein-tyrosine phosphatase dephosphorylates PGP to form phosphatidylglycerol (PG). Last, cardiolipin synthase catalyzes the synthesis of cardiolipin by transferring a phosphatidyl group from a second CDP-diacylglycerol to PG. It requires a divalent metal cation cofactor.

Proteins:
Glycerol-3-phosphate dehydrogenase [NAD(+)], cytoplasmic (GPD1, Q5EA88); Glycerol-3-phosphate dehydrogenase [NAD(+)], cytoplasmic (GPD1, Q2HJE6); Phosphatidate cytidylyltransferase 2 (CDS2, A0JNC1); CDP-diacylglycerol--glycerol-3-phosphate 3-phosphatidyltransferase, mitochondrial (PGS1, Q2KJ28); Glycerol-3-phosphate acyltransferase; 1-Acyl-sn-glycerol-3-phosphate acyltransferase epsilon; Phosphatidylglycerophosphatase and protein-tyrosine phosphatase 1; Cardiolipin synthase

Genes in the diagram:
GPAM, AGPAT4, PTPMT1, CRLS1

Metabolites:
Anteisotridecanoyl-CoA; CDP-DG(a-13:0/a-21:0); CDP-DG(i-14:0/a-13:0); Coenzyme A; Cytidine monophosphate; Cytidine triphosphate; Dihydroxyacetone phosphate; Glycerol 3-phosphate; Hydrogen Ion; Isotetradecanoyl-CoA; LysoPA(i-14:0/0:0); NAD; NADH; PA(i-14:0/a-13:0); PG(16:0/16:0); PGP(i-14:0/a-13:0); Phosphate; Pyrophosphate; Water

Reactions among these elements:
1. Dihydroxyacetone phosphate + NADH => Glycerol 3-phosphate + NAD; catalyst: Glycerol-3-phosphate dehydrogenase [NAD(+)], cytoplasmic (GPD1)
2. Isotetradecanoyl-CoA + Glycerol 3-phosphate => Coenzyme A + LysoPA(i-14:0/0:0); catalyst: Glycerol-3-phosphate acyltransferase
3. LysoPA(i-14:0/0:0) + Anteisotridecanoyl-CoA => PA(i-14:0/a-13:0) + Coenzyme A; catalyst: 1-Acyl-sn-glycerol-3-phosphate acyltransferase epsilon
4. Cytidine triphosphate + PA(i-14:0/a-13:0) => Pyrophosphate + CDP-DG(i-14:0/a-13:0); catalyst: Phosphatidate cytidylyltransferase 2
5. CDP-DG(i-14:0/a-13:0) + Glycerol 3-phosphate => PGP(i-14:0/a-13:0) + Cytidine monophosphate; catalyst: CDP-diacylglycerol--glycerol-3-phosphate 3-phosphatidyltransferase, mitochondrial